S21_minglc_871_04-11-2021 (andreas-wagner-uzh/community-assembly-2022): Lysine degradation
Organism: an organism or community that the file does not name
7 reactions.
The model file names no subsystems; reactions are grouped by the subsystem or pathway that their identifiers have in BiGG, VMH, KEGG or MetaCyc, so a group may be only a fragment of its pathway.

- NADH + H+ + delta1-Piperideine-2-carboxylate => NAD + L-Pipecolate in the cytosol. L-Pipecolate:NAD+ 2-oxidoreductase, no gene assigned.
- H2O + NAD + Saccharopine <=> NADH + L-Glutamate + H+ + Allysine in the cytosol. N6-(L-1,3-Dicarboxypropyl)-L-lysine:NAD+ oxidoreductase, no gene assigned.
- H2O + NAD + Allysine => NADH + H+ + L-2-Aminoadipate in the cytosol. L-2-Aminoadipate-6-semialdehyde:NAD+ 6-oxidoreductase, no gene assigned.
- H2O + O2 + L-Lysine => NH3 + H2O2 + 2-Oxo-6-aminocaproate in the cytosol. L-Lysine:oxygen oxidoreductase(deaminating), no gene assigned.
- NADH + CO2 + H+ + 5-Acetamidopentanoate <=> H2O + NAD + 2-Oxo-6-acetamidocaproate in the cytosol. rxn02893, no gene assigned.
- H2O + 2-Oxo-6-acetamidocaproate => Acetate + 2-Oxo-6-aminocaproate in the cytosol. 6-Acetamido-2-oxohexanoate amidohydrolase, no gene assigned.
- H2O + 5-Acetamidopentanoate <=> Acetate + 5-Aminopentanoate in the cytosol. 5-Acetamidopentanoate amidohydrolase, no gene assigned.